universe_grampos (cdanielmachado/carveme): Transport (part 1 of 2)
Organism: an organism or community that the file does not name
378 reactions.
The model file names no subsystems; reactions are grouped by the subsystem or pathway that their identifiers have in BiGG, VMH, KEGG or MetaCyc, so a group may be only a fragment of its pathway.

1. 2 hydroxy 3 methylbutanoate transport (2H3MBt)
   2 hydroxy 3 methyl butanoate [cytosol] + H+ [cytosol] → 2 hydroxy 3 methyl butanoate [extracellular space] + H+ [extracellular space]

2. 2 hydroxy 3 methylpentanoate transport (2H3MPt)
   2 hydroxy 3 methyl pentanoate [cytosol] + H+ [cytosol] → 2 hydroxy 3 methyl pentanoate [extracellular space] + H+ [extracellular space]

3. 2  hydroxymethyl phenol transport inout via proton symport (2HXMPt6)
   2 Hydroxymethyl phenol [extracellular space] + H+ [extracellular space] ⇌ 2 Hydroxymethyl phenol [cytosol] + H+ [cytosol]

4. 2-Oxobutanoate transport (transport mechanism unknown - evidence from biolog data) (2OBUT_Et)
   2-Oxobutanoate [extracellular space] ⇌ 2-Oxobutanoate [cytosol]

5. 2 Phosphoglycolate transport inout via proton symport (2PGLYCt6)
   2-Phosphoglycolate [extracellular space] + H+ [extracellular space] ⇌ 2-Phosphoglycolate [cytosol] + H+ [cytosol]

6. 3  AMP transport inout via proton symport (3AMPt6)
   3 AMP [extracellular space] + H+ [extracellular space] → 3 AMP [cytosol] + H+ [cytosol]

7. 3  CMP transport in via proton symport (3CMPt6)
   3 CMP [extracellular space] + H+ [extracellular space] → 3 CMP [cytosol] + H+ [cytosol]

8. Guanosine 3  phsophate transport inout via proton symport (3GMPt6)
   Guanosine 3 phosphate [extracellular space] + H+ [extracellular space] → Guanosine 3 phosphate [cytosol] + H+ [cytosol]

9. 3GMP transport via diffusion (extracellular to cytoplasm) (3GMPtex_1)
   Guanosine 3 phosphate [extracellular space] ⇌ Guanosine 3 phosphate [cytosol]

10. 3 methylbutanoic acid transport H symport (3MBAt6)
   3 methylbutanoic acid [cytosol] + H+ [cytosol] ⇌ 3 methylbutanoic acid [extracellular space] + H+ [extracellular space]

11. 3  UMP transport in via proton symport (3UMPt6)
   3 UMP [extracellular space] + H+ [extracellular space] → 3 UMP [cytosol] + H+ [cytosol]

12. MNXR68734 (4HBAt)
   4-Hydroxy-benzyl alcohol [extracellular space] ⇌ 4-Hydroxy-benzyl alcohol [cytosol]

13. Trans-4-Hydroxy-L-proline transport (transport mechanism unknown - evidence from biolog data) (4HPRO_LT_Et)
   Trans 4 Hydroxy L proline [extracellular space] ⇌ Trans 4 Hydroxy L proline [cytosol]

14. 4-hydroxy-L-threonine transport (4HTHRtex)
   4-Hydroxy-L-threonine [extracellular space] ⇌ 4-Hydroxy-L-threonine [periplasm]

15. 5-Dehydro-D-gluconate transport (transport mechanism unknown - evidence from biolog data) (5DGLCN_Et)
   5-Dehydro-D-gluconate [extracellular space] ⇌ 5-Dehydro-D-gluconate [cytosol]

16. 5 Methylthio D ribose transport inout via proton symport (5MTRt2)
   5-Methylthio-D-ribose [extracellular space] + H+ [extracellular space] → 5-Methylthio-D-ribose [cytosol] + H+ [cytosol]

17. 6 Phospho D gluconate transport inout via proton symport (6PGCt6)
   6-Phospho-D-gluconate [extracellular space] + H+ [extracellular space] ⇌ 6-Phospho-D-gluconate [cytosol] + H+ [cytosol]

18. L arabinitol transport via passive diffusion (ABTt_1)
   L Arabinitol [extracellular space] ⇌ L Arabinitol [cytosol]

19. Acetoacetate transport (transport mechanism unknown - evidence from biolog data) (ACAC_Et)
   Acetoacetate [extracellular space] ⇌ Acetoacetate [cytosol]

20. N-Acetyl-D-glucosamine 1-phosphate transport (transport mechanism unknown - evidence from biolog data) (ACGAM1P_Et)
   N-Acetyl-D-glucosamine 1-phosphate [extracellular space] ⇌ N-Acetyl-D-glucosamine 1-phosphate [cytosol]

21. N acetyl D mannosamine proton symport (ACMANAt2)
   N-Acetyl-D-mannosamine [extracellular space] + H+ [extracellular space] → N-Acetyl-D-mannosamine [cytosol] + H+ [cytosol]

22. ACYSBMNt
   Acetyl-cystine-bimane [cytosol] ⇌ Acetyl-cystine-bimane [extracellular space]

23. Adenosine transport in via proton symport (ADNt2)
   Adenosine [extracellular space] + H+ [extracellular space] → Adenosine [cytosol] + H+ [cytosol]

24. 2-oxoglutarate reversible transport via symport (AKGt2r_1)
   2-Oxoglutarate [cytosol] + H+ [extracellular space] → 2-Oxoglutarate [extracellular space] + H+ [cytosol]

25. Dipeptide transport via ABC system ala-gln (ALAGLNtr)
   Ala-Gln [extracellular space] + ATP [cytosol] + H2O [cytosol] → ADP [cytosol] + Ala-Gln [cytosol] + H+ [cytosol] + Phosphate [cytosol]

26. Dipeptide transport via ABC system ala-gly (ALAGLYtr)
   L-alanylglycine [extracellular space] + ATP [cytosol] + H2O [cytosol] → ADP [cytosol] + L-alanylglycine [cytosol] + H+ [cytosol] + Phosphate [cytosol]

27. Dipeptide transport via ABC system ala-his (ALAHIStr)
   Ala-His [extracellular space] + ATP [cytosol] + H2O [cytosol] → ADP [cytosol] + Ala-His [cytosol] + H+ [cytosol] + Phosphate [cytosol]

28. Dipeptide transport via ABC system ala-leu (ALALEUt)
   Ala-Leu [extracellular space] + ATP [cytosol] + H2O [cytosol] → ADP [cytosol] + Ala-Leu [cytosol] + H+ [cytosol] + Phosphate [cytosol]

29. Dipeptide transport via ABC system ala-thr (ALATHRtr)
   Ala-L-Thr-L [extracellular space] + ATP [cytosol] + H2O [cytosol] → ADP [cytosol] + Ala-L-Thr-L [cytosol] + H+ [cytosol] + Phosphate [cytosol]

30. L-alanine transport via ABC system (ALAabc)
   L-Alanine [extracellular space] + ATP [cytosol] + H2O [cytosol] → ADP [cytosol] + L-Alanine [cytosol] + H+ [cytosol] + Phosphate [cytosol]

31. D-Allose transport (transport mechanism unknown - evidence from biolog data) (ALL_D_Et)
   D-Allose [extracellular space] ⇌ D-Allose [cytosol]

32. AMP transport inout via proton symport (AMPt6)
   AMP [extracellular space] + H+ [extracellular space] → AMP [cytosol] + H+ [cytosol]

33. ARBT6Pt
   Arbutin 6-phosphate [extracellular space] ⇌ Arbutin 6-phosphate [cytosol]

34. ARB Dabc (ARB_Dabc)
   D Arabinose [extracellular space] + ATP [cytosol] + H2O [cytosol] → ADP [cytosol] + D Arabinose [cytosol] + H+ [cytosol] + Phosphate [cytosol]

35. L-arabinose transport via ABC system (ARBabc), EC 3.6.3.17
   L-Arabinose [extracellular space] + ATP [cytosol] + H2O [cytosol] → ADP [cytosol] + L-Arabinose [cytosol] + H+ [cytosol] + Phosphate [cytosol]

36. L-arabinose transport via proton symport (ARBt2r)
   L-Arabinose [extracellular space] + H+ [extracellular space] → L-Arabinose [cytosol] + H+ [cytosol]

37. L arginine phosphate transport inout via proton symport (ARGPt6)
   L Arginine phosphate [extracellular space] + H+ [extracellular space] ⇌ L Arginine phosphate [cytosol] + H+ [cytosol]

38. L asparagine reversible transport via proton symport (ASNt2r)
   L-Asparagine [extracellular space] + H+ [extracellular space] → L-Asparagine [cytosol] + H+ [cytosol]

39. Arsenite transport via diffusion (extracellular to cytoplasm) (ASO3tex_1)
   Arsenite [cytosol] ⇌ Arsenite [extracellular space]

40. Arsenate transporter (ASO4t)
   Arsenate [cytosol] → Arsenate [extracellular space]

41. L-aspartate transport via ABC system (ASPabc), EC 3.6.3.21
   L-Aspartate [extracellular space] + ATP [cytosol] + H2O [cytosol] → ADP [cytosol] + L-Aspartate [cytosol] + H+ [cytosol] + Phosphate [cytosol]

42. L aspartate reversible transport via proton symport (ASPt2r)
   L-Aspartate [extracellular space] + H+ [extracellular space] → L-Aspartate [cytosol] + H+ [cytosol]

43. Beta Alanine transport in via proton symport (BALAt2r)
   Beta-Alanine [extracellular space] + H+ [extracellular space] → Beta-Alanine [cytosol] + H+ [cytosol]

44. BMNt
   Bimane [cytosol] ⇌ Bimane [extracellular space]

45. Biotin ABC transporter (BTNt)
   ATP [cytosol] + Biotin [extracellular space] + H2O [cytosol] → ADP [cytosol] + Biotin [cytosol] + H+ [cytosol] + Phosphate [cytosol]

46. Butanesulfonate transport via ABC system (BUTSabc)
   ATP [cytosol] + Butanesulfonate [extracellular space] + H2O [cytosol] → ADP [cytosol] + Butanesulfonate [cytosol] + H+ [cytosol] + Phosphate [cytosol]

47. Benzaldehyde transport (BZALt)
   Benzaldehyde [cytosol] ⇌ Benzaldehyde [extracellular space]

48. Cytochrome c peroxidase (CCPpp)
   2 Ferrocytochrome c C42H53FeN8O6S2 [cytosol] + Hydrogen peroxide [periplasm] → 2 Ferricytochrome c C42H52FeN8O6S2 [cytosol] + 2 H2O [periplasm]

49. Cadmium transport out via ABC system (CD2abc1), EC 3.6.3.3, 3.6.3.46
   ATP [cytosol] + Cadmium [cytosol] + H2O [cytosol] → ADP [cytosol] + Cadmium [extracellular space] + H+ [cytosol] + Phosphate [cytosol]

50. Oligo-cellulose (6) transport via ABC system (CEL6abc)
   ATP [cytosol] + Cellulose (n=6 repeating units) [extracellular space] + H2O [cytosol] → ADP [cytosol] + Cellulose (n=6 repeating units) [cytosol] + H+ [cytosol] + Phosphate [cytosol]

51. Cellobiose transport (transport mechanism unknown - evidence from biolog data) (CELLB_Et)
   Cellobiose [extracellular space] ⇌ Cellobiose [cytosol]

52. Cellobiose transport via ATP transporter (CELLBabc)
   ATP [cytosol] + Cellobiose [extracellular space] + H2O [cytosol] → ADP [cytosol] + Cellobiose [cytosol] + H+ [cytosol] + Phosphate [cytosol]

53. Oligo-cellulose transport via ABC system (CELabc)
   ATP [cytosol] + Cellulose (n=4 repeating units) [extracellular space] + H2O [cytosol] → ADP [cytosol] + Cellulose (n=4 repeating units) [cytosol] + H+ [cytosol] + Phosphate [cytosol]

54. Methanethiol diffusion (CH4St)
   Methanethiol [extracellular space] ⇌ Methanethiol [cytosol]

55. Choline sulfate transport in via ABC system (CHOLSabc_1)
   ATP [cytosol] + Choline sulfate [extracellular space] + H2O [cytosol] → ADP [cytosol] + Choline sulfate [cytosol] + H+ [cytosol] + Phosphate [cytosol]

56. MNXR1163 (CHSTEROLt_1)
   ATP [cytosol] + Chsterol c [extracellular space] + H2O [cytosol] → ADP [cytosol] + Chsterol c [cytosol] + H+ [cytosol] + Phosphate [cytosol]

57. Citrulline reversible transport via proton symport (CITRt2r)
   L-Citrulline [extracellular space] + H+ [extracellular space] → L-Citrulline [cytosol] + H+ [cytosol]

58. CMP transport inout via proton symport (CMPt6)
   CMP [extracellular space] + H+ [extracellular space] → CMP [cytosol] + H+ [cytosol]

59. COAt
   CoA [extracellular space] ⇌ CoA [cytosol]

60. Cresol transport via diffusion (CRESOLtex)
   4-Cresol [cytosol] → 4-Cresol [extracellular space]

61. L-carnitine transport via ABC system (CRNabc)
   ATP [cytosol] + L-Carnitine [extracellular space] + H2O [cytosol] → ADP [cytosol] + L-Carnitine [cytosol] + H+ [cytosol] + Phosphate [cytosol]

62. Chromate transport out via proton antiport (CRO4t3)
   Chromate [cytosol] + H+ [extracellular space] → Chromate [extracellular space] + H+ [cytosol]

63. Cytosine transport in via proton symport (CSNt2)
   Cytosine [extracellular space] + H+ [extracellular space] → Cytosine [cytosol] + H+ [cytosol]

64. Crotonobetaine transport in via ABC system (CTBTabc)
   ATP [cytosol] + Crotonobetaine [extracellular space] + H2O [cytosol] → ADP [cytosol] + Crotonobetaine [cytosol] + H+ [cytosol] + Phosphate [cytosol]

65. Cys Gly transport in via symport (CYSGLYt2ir)
   Cys Gly [extracellular space] + H+ [extracellular space] → Cys Gly [cytosol] + H+ [cytosol]

66. L cystine transport via ABC system (CYSTabc)
   ATP [cytosol] + L-Cystathionine [extracellular space] + H2O [cytosol] → ADP [cytosol] + L-Cystathionine [cytosol] + H+ [cytosol] + Phosphate [cytosol]

67. L-cysteine transport via ABC system (CYSabc), EC 3.6.3.21
   ATP [cytosol] + L-Cysteine [extracellular space] + H2O [cytosol] → ADP [cytosol] + L-Cysteine [cytosol] + H+ [cytosol] + Phosphate [cytosol]

68. Cytidine transport in via proton symport (CYTDt2)
   Cytidine [extracellular space] + H+ [extracellular space] → Cytidine [cytosol] + H+ [cytosol]

69. Diacetyl transport out via proton antiport (DACTt3)
   Diacetyl [cytosol] + H+ [extracellular space] → Diacetyl [extracellular space] + H+ [cytosol]

70. Diacetyl diffusion (DIACTt)
   Diacetyl [cytosol] ⇌ Diacetyl [extracellular space]

71. D-alanine transport via proton symport (DALAt2r)
   D-Alanine [extracellular space] + H+ [extracellular space] → D-Alanine [cytosol] + H+ [cytosol]

72. Dodecanoate transport via proton symport (DDCAt2pp)
   Dodecanoate (n-C12:0) [periplasm] + H+ [periplasm] → Dodecanoate (n-C12:0) [cytosol] + H+ [cytosol]

73. Dextrin transport in via proton symport (DEXTRINt2)
   Dextrin [extracellular space] + H+ [extracellular space] → Dextrin [cytosol] + H+ [cytosol]

74. Dihydroxyacetone transport via facilitated diffusion (DHAt)
   Dihydroxyacetone [extracellular space] ⇌ Dihydroxyacetone [cytosol]

75. Dipeptide transport via ABC system  ala asp (DIPEPabc1)
   Ala L asp L [extracellular space] + ATP [cytosol] + H2O [cytosol] → ADP [cytosol] + Ala L asp L [cytosol] + H+ [cytosol] + Phosphate [cytosol]

76. Dipeptide transport via ABC system  gly glu (DIPEPabc10)
   ATP [cytosol] + Gly glu L [extracellular space] + H2O [cytosol] → ADP [cytosol] + Gly glu L [cytosol] + H+ [cytosol] + Phosphate [cytosol]

77. Dipeptide transport via ABC system  met ala (DIPEPabc12)
   ATP [cytosol] + H2O [cytosol] + Met L ala L C8H16N2O3S [extracellular space] → ADP [cytosol] + H+ [cytosol] + Met L ala L C8H16N2O3S [cytosol] + Phosphate [cytosol]

78. Dipeptide transport via ABC system  gly asp (DIPEPabc13)
   ATP [cytosol] + Gly asp L [extracellular space] + H2O [cytosol] → ADP [cytosol] + Gly asp L [cytosol] + H+ [cytosol] + Phosphate [cytosol]

79. Dipeptide transport via ABC system  gly pro L (DIPEPabc14)
   ATP [cytosol] + Gly pro L C7H12N2O3 [extracellular space] + H2O [cytosol] → ADP [cytosol] + Gly pro L C7H12N2O3 [cytosol] + H+ [cytosol] + Phosphate [cytosol]

80. Dipeptide transport via ABC system  cgly (DIPEPabc15)
   ATP [cytosol] + Cys Gly [extracellular space] + H2O [cytosol] → ADP [cytosol] + Cys Gly [cytosol] + H+ [cytosol] + Phosphate [cytosol]

81. Dipeptide transport via ABC system  ala glu (DIPEPabc3)
   Ala L glu L [extracellular space] + ATP [cytosol] + H2O [cytosol] → ADP [cytosol] + Ala L glu L [cytosol] + H+ [cytosol] + Phosphate [cytosol]

82. Dipeptide transport via ABC system  gly asn (DIPEPabc8)
   ATP [cytosol] + Gly asn L [extracellular space] + H2O [cytosol] → ADP [cytosol] + Gly asn L [cytosol] + H+ [cytosol] + Phosphate [cytosol]

83. Deoxyribose transport in via proton symporter (DRIBt2)
   Deoxyribose [extracellular space] + H+ [extracellular space] → Deoxyribose [cytosol] + H+ [cytosol]

84. 5-Deoxy-D-ribose transport by diffusion (DRIBtex_1)
   5'-deoxyribose [cytosol] → 5'-deoxyribose [extracellular space]

85. S-methyl-5-thio-D-ribose 1-phosphate transport via diffusion (DRU1Ptex)
   5-Methylthio-5-deoxy-D-ribulose 1-phosphate [cytosol] → 5-Methylthio-5-deoxy-D-ribulose 1-phosphate [extracellular space]

86. D-serine transport via proton symport (DSERt2)
   H+ [extracellular space] + D-Serine [extracellular space] → H+ [cytosol] + D-Serine [cytosol]

87. DTMP transport inout via proton symport (DTMPt6)
   DTMP [extracellular space] + H+ [extracellular space] → DTMP [cytosol] + H+ [cytosol]

88. 1-deoxy-d-xyluose transport (DXYLUDtex)
   1-deoxy-D-xylulose [extracellular space] ⇌ 1-deoxy-D-xylulose [periplasm]

89. Ethanolamine transport inout via proton symport (ETHAt6)
   Ethanolamine [extracellular space] + H+ [extracellular space] → Ethanolamine [cytosol] + H+ [cytosol]

90. Ethanesulfonate transport via ABC system (ETHSabc)
   ATP [cytosol] + Ethanesulfonate [extracellular space] + H2O [cytosol] → ADP [cytosol] + Ethanesulfonate [cytosol] + H+ [cytosol] + Phosphate [cytosol]

91. Ethanol transport out via proton antiport (ETOHt3)
   Ethanol [cytosol] + H+ [extracellular space] → Ethanol [extracellular space] + H+ [cytosol]

92. Fructose 6 phosphate transport via phosphate antiport (F6Pt6_2)
   D-Fructose 6-phosphate [extracellular space] + 2 Phosphate [cytosol] → D-Fructose 6-phosphate [cytosol] + 2 Phosphate [extracellular space]

93. Fructose 6-phosphate transport via diffusion (extracellular to cytoplasm) (F6Ptex_1)
   D-Fructose 6-phosphate [extracellular space] ⇌ D-Fructose 6-phosphate [cytosol]

94. Iron (II) transport via ABC system (FE2abc)
   ATP [cytosol] + Fe2+ [extracellular space] + H2O [cytosol] → ADP [cytosol] + Fe2+ [cytosol] + H+ [cytosol] + Phosphate [cytosol]

95. Iron transport from ferric-dicitrate via ABC system (FE3DCITabc)
   ATP [cytosol] + Fe(III)dicitrate [extracellular space] + H2O [cytosol] → ADP [cytosol] + 2 Citrate [cytosol] + Iron (Fe3+) [cytosol] + H+ [cytosol] + Phosphate [cytosol]

96. Citrate transport via acetate antiport (CITACt)
   Acetate [extracellular space] + Citrate [cytosol] → Acetate [cytosol] + Citrate [extracellular space]

97. Acetate reversible transport via proton symport (ACt2r_1)
   Acetate [cytosol] + H+ [extracellular space] → Acetate [extracellular space] + H+ [cytosol]

98. Citrate transport via ABC system (CITabc)
   ATP [cytosol] + Citrate [extracellular space] + H2O [cytosol] → ADP [cytosol] + Citrate [cytosol] + H+ [cytosol] + Phosphate [cytosol]

99. Citrate transport out via proton antiport (CITt3)
   Citrate [cytosol] + H+ [extracellular space] → Citrate [extracellular space] + H+ [cytosol]

100. Citrate transport in via Mg complex (CITt10)
   Citrate [extracellular space] + H+ [extracellular space] + Magnesium [extracellular space] → Citrate [cytosol] + H+ [cytosol] + Magnesium [cytosol]

101. Magnesium transport in/out via permease (no H+) (MGt5)
   Magnesium [cytosol] ⇌ Magnesium [extracellular space]

102. Isocitrate transport in via Mg complex (ICITt10)
   H+ [extracellular space] + Isocitrate [extracellular space] + Magnesium [extracellular space] → H+ [cytosol] + Isocitrate [cytosol] + Magnesium [cytosol]

103. Magnesium transport via ABC system (MG2abc), EC 3.6.3.2
   ATP [cytosol] + H2O [cytosol] + Magnesium [extracellular space] → ADP [cytosol] + H+ [cytosol] + Magnesium [cytosol] + Phosphate [cytosol]

104. Citrate transport in via Mn complex (CITt11)
   Citrate [extracellular space] + H+ [extracellular space] + Manganese [extracellular space] → Citrate [cytosol] + H+ [cytosol] + Manganese [cytosol]

105. T0034b (MNabc_rev), EC 3.6.3.35
   ATP [cytosol] + H2O [cytosol] + Manganese [cytosol] → ADP [cytosol] + H+ [cytosol] + Manganese [extracellular space] + Phosphate [cytosol]

106. Manganese transport via ABC system (MNabc), EC 3.6.3.35
   ATP [cytosol] + H2O [cytosol] + Manganese [extracellular space] → ADP [cytosol] + H+ [cytosol] + Manganese [cytosol] + Phosphate [cytosol]

107. Mn2t
   2 H+ [extracellular space] + Manganese [cytosol] → 2 H+ [cytosol] + Manganese [extracellular space]

108. Manganese transport in via proton symport (MNt2)
   H+ [extracellular space] + Manganese [extracellular space] → H+ [cytosol] + Manganese [cytosol]

109. Citrate transport in via Ni complex (CITt12)
   Citrate [extracellular space] + H+ [extracellular space] + Nickel [extracellular space] → Citrate [cytosol] + H+ [cytosol] + Nickel [cytosol]

110. Nickel transport in/out via permease(noH+) (NIt5)
   Nickel [cytosol] ⇌ Nickel [extracellular space]

111. Nickel transport via ABC system (NIabc), EC 3.6.3.24
   ATP [cytosol] + H2O [cytosol] + Nickel [extracellular space] → ADP [cytosol] + H+ [cytosol] + Nickel [cytosol] + Phosphate [cytosol]

112. Citrate transport in via Co complex (CITt13)
   Citrate [extracellular space] + Co2+ [extracellular space] + H+ [extracellular space] → Citrate [cytosol] + Co2+ [cytosol] + H+ [cytosol]

113. Cobalt (Co+2) transport via diffusion (extracellular to cytoplasm) (COBALTt5)
   Co2+ [cytosol] ⇌ Co2+ [extracellular space]

114. Cobalt transport via ABC system (COabc)
   ATP [cytosol] + Co2+ [extracellular space] + H2O [cytosol] → ADP [cytosol] + Co2+ [cytosol] + H+ [cytosol] + Phosphate [cytosol]

115. Citrate transport in via Ca complex (CITt14)
   Calcium [extracellular space] + Citrate [extracellular space] + H+ [extracellular space] → Calcium [cytosol] + Citrate [cytosol] + H+ [cytosol]

116. Calcium efflux  via ABC system (CA2abc1), EC 3.6.3.8
   ATP [cytosol] + Calcium [cytosol] + H2O [cytosol] → ADP [cytosol] + Calcium [extracellular space] + H+ [cytosol] + Phosphate [cytosol]

117. Calcium transport inout via proton antiporter (CAt4)
   Calcium [cytosol] + H+ [extracellular space] → Calcium [extracellular space] + H+ [cytosol]

118. Citrate transport in via Zn complex (CITt15)
   Citrate [extracellular space] + H+ [extracellular space] + Zinc [extracellular space] → Citrate [cytosol] + H+ [cytosol] + Zinc [cytosol]

119. Zinc transport out via antiport (ZN2t4)
   H+ [extracellular space] + Potassium [extracellular space] + Zinc [cytosol] → H+ [cytosol] + Potassium [cytosol] + Zinc [extracellular space]

120. Potassium transport via uniport (facilitated diffusion) (Kt1)
   Potassium [extracellular space] ⇌ Potassium [cytosol]

121. NAKtr
   Potassium [cytosol] + Sodium [extracellular space] → Potassium [extracellular space] + Sodium [cytosol]

122. Cadminum transport out via antiport (CD2t4)
   Cadmium [cytosol] + H+ [extracellular space] + Potassium [extracellular space] → Cadmium [extracellular space] + H+ [cytosol] + Potassium [cytosol]

123. Ammonium transport out via K+ antiport (NH4t4)
   Potassium [cytosol] + Ammonium [extracellular space] → Potassium [extracellular space] + Ammonium [cytosol]

124. Potassium ABC transporter (Kabc), EC 3.6.3.10, 3.6.3.12
   ATP [cytosol] + H2O [cytosol] + Potassium [extracellular space] → ADP [cytosol] + H+ [cytosol] + Potassium [cytosol] + Phosphate [cytosol]

125. Zinc transport via ABC system (ZNabc), EC 3.6.3.5
   ATP [cytosol] + H2O [cytosol] + Zinc [extracellular space] → ADP [cytosol] + H+ [cytosol] + Phosphate [cytosol] + Zinc [cytosol]

126. Iron  III  dicitrate transport via ABC system (FEDCabc)
   ATP [cytosol] + 2 Citrate [extracellular space] + Iron (Fe3+) [extracellular space] + H2O [cytosol] → ADP [cytosol] + 2 Citrate [cytosol] + Iron (Fe3+) [cytosol] + H+ [cytosol] + Phosphate [cytosol]

127. Ferric iron uptake, plasma membrane (FE3t)
   Iron (Fe3+) [extracellular space] ⇌ Iron (Fe3+) [cytosol]

128. Iron (III) transport via ABC system (FE3abc), EC 3.6.3.30
   ATP [cytosol] + Iron (Fe3+) [extracellular space] + H2O [cytosol] → ADP [cytosol] + Iron (Fe3+) [cytosol] + H+ [cytosol] + Phosphate [cytosol]

129. Folate transport via proton simport (FOLt)
   Folate [extracellular space] + H+ [extracellular space] → Folate [cytosol] + H+ [cytosol]

130. Formate transport in via proton symport (FORt2)
   Formate [extracellular space] + H+ [extracellular space] → Formate [cytosol] + H+ [cytosol]

131. Fructose transport via ATP transporter (FRUabc)
   ATP [cytosol] + D-Fructose [extracellular space] + H2O [cytosol] → ADP [cytosol] + D-Fructose [cytosol] + H+ [cytosol] + Phosphate [cytosol]

132. D-fructose transport in via proton symport (periplasm) (FRUt3)
   D-Fructose [periplasm] + H+ [periplasm] → D-Fructose [cytosol] + H+ [cytosol]

133. L-Fucose transport (transport mechanism unknown - evidence from biolog data) (FUC_L_Et)
   L-Fucose [extracellular space] ⇌ L-Fucose [cytosol]

134. Fumarate transport via diffusion (periplasm to cytosol) (FUMtpp)
   Fumarate [periplasm] + H+ [periplasm] → Fumarate [cytosol] + H+ [cytosol]

135. FUMt3
   Fumarate [cytosol] + H+ [extracellular space] → Fumarate [extracellular space] + H+ [cytosol]

136. Fumarate reversible transport via symport (FUMt2r)
   Fumarate [extracellular space] + H+ [extracellular space] → Fumarate [cytosol] + H+ [cytosol]

137. Na+/fumarate symporter (MFUMt8)
   Fumarate [extracellular space] + Sodium [extracellular space] → Fumarate [cytosol] + Sodium [cytosol]

138. Glucose 1 phosphate transport via phosphate antiport (G1Pt6_2)
   D-Glucose 1-phosphate [extracellular space] + 2 Phosphate [cytosol] → D-Glucose 1-phosphate [cytosol] + 2 Phosphate [extracellular space]

139. G6P_Bt
   Beta D glucose 6 phosphate [extracellular space] ⇌ Beta D glucose 6 phosphate [cytosol]

140. Glucose-6-phosphate transport via phosphate antiport (G6Pt6_2)
   D-Glucose 6-phosphate [extracellular space] + 2 Phosphate [cytosol] → D-Glucose 6-phosphate [cytosol] + 2 Phosphate [extracellular space]

141. D-galactonate transport via proton symport, reversible (GALCTNt2r)
   D-Galactonate [extracellular space] + H+ [extracellular space] → D-Galactonate [cytosol] + H+ [cytosol]

142. Galactarate transport in via proton symport (GALCTRt2)
   D Galactarate [extracellular space] + H+ [extracellular space] → D Galactarate [cytosol] + H+ [cytosol]

143. D-Galactarate transport (transport mechanism unknown - evidence from biolog data) (GALCT_D_Et)
   D-Galactarate [extracellular space] ⇌ D-Galactarate [cytosol]

144. Galactomannan transport via ABC system (GALMAN4abc)
   ATP [cytosol] + Galactomannan(n=4 repeat units mannose, alpha-1,4 man) [extracellular space] + H2O [cytosol] → ADP [cytosol] + Galactomannan(n=4 repeat units mannose, alpha-1,4 man) [cytosol] + H+ [cytosol] + Phosphate [cytosol]

145. Galactomannan transport via ABC system (GALMAN6abc)
   ATP [cytosol] + Galactomannan(n=6 repeat units mannose, alpha-1,4 man) [extracellular space] + H2O [cytosol] → ADP [cytosol] + Galactomannan(n=6 repeat units mannose, alpha-1,4 man) [cytosol] + H+ [cytosol] + Phosphate [cytosol]

146. D-Galacturonate transport (transport mechanism unknown - evidence from biolog data) (GALUR_Et)
   D-Galacturonate [extracellular space] ⇌ D-Galacturonate [cytosol]

147. D-galacturonate transport via proton symport, reversible (GALURt2r)
   D-Galacturonate [extracellular space] + H+ [extracellular space] → D-Galacturonate [cytosol] + H+ [cytosol]

148. D-galactose transport via ABC system (GALabc), EC 3.6.3.17
   ATP [cytosol] + D-Galactose [extracellular space] + H2O [cytosol] → ADP [cytosol] + D-Galactose [cytosol] + H+ [cytosol] + Phosphate [cytosol]

149. D galactose transport in via proton symport (GALt2)
   D-Galactose [extracellular space] + H+ [extracellular space] → D-Galactose [cytosol] + H+ [cytosol]

150. Gamma butyrobetaine transport in via ABC system (GBBTNabc)
   ATP [cytosol] + Gamma-butyrobetaine [extracellular space] + H2O [cytosol] → ADP [cytosol] + Gamma-butyrobetaine [cytosol] + H+ [cytosol] + Phosphate [cytosol]

151. Glucomannan transport via ABC system (GLCMAN4abc)
   ATP [cytosol] + Glucomannan (n=4 repeat units, glc beta-1,4 man) [extracellular space] + H2O [cytosol] → ADP [cytosol] + Glucomannan (n=4 repeat units, glc beta-1,4 man) [cytosol] + H+ [cytosol] + Phosphate [cytosol]

152. Glucomannan transport via ABC system (GLCMAN6abc)
   ATP [cytosol] + Glucomannan (n=6 repeat units, glc beta-1,4 man) [extracellular space] + H2O [cytosol] → ADP [cytosol] + Glucomannan (n=6 repeat units, glc beta-1,4 man) [cytosol] + H+ [cytosol] + Phosphate [cytosol]

153. D gluconate transport via proton symport (GLCNt2ir)
   D Gluconate [extracellular space] + H+ [extracellular space] → D Gluconate [cytosol] + H+ [cytosol]

154. D-gluconate transport via proton symport, reversible (GLCNt2r)
   D-Gluconate [extracellular space] + H+ [extracellular space] → D-Gluconate [cytosol] + H+ [cytosol]

155. D-glucuronate transport via proton symport, reversible (GLCURt2r)
   D-Glucuronate [extracellular space] + H+ [extracellular space] → D-Glucuronate [cytosol] + H+ [cytosol]

156. D-glucose transport via ABC system (GLCabc), EC 3.6.3.17
   ATP [cytosol] + D-Glucose [extracellular space] + H2O [cytosol] → ADP [cytosol] + D-Glucose [cytosol] + H+ [cytosol] + Phosphate [cytosol]

157. Glutamine/Sodium co-transport (GLN_NAct)
   ATP [cytosol] + L-Glutamine [extracellular space] + H2O [cytosol] + Sodium [extracellular space] → ADP [cytosol] + L-Glutamine [cytosol] + H+ [cytosol] + Sodium [cytosol] + Phosphate [cytosol]

158. L-glutamine transport via ABC system (GLNabc), EC 3.6.3.21
   ATP [cytosol] + L-Glutamine [extracellular space] + H2O [cytosol] → ADP [cytosol] + L-Glutamine [cytosol] + H+ [cytosol] + Phosphate [cytosol]

159. Glucan transport via ATP transporter (GLUCAN2abc)
   ATP [cytosol] + Beta-1,3/1,4-glucan (Barley, n=6, Glc beta1->3,4 Glc) [extracellular space] + H2O [cytosol] → ADP [cytosol] + Beta-1,3/1,4-glucan (Barley, n=6, Glc beta1->3,4 Glc) [cytosol] + H+ [cytosol] + Phosphate [cytosol]

160. Glucan transport via ATP transporter (GLUCANabc)
   ATP [cytosol] + Beta-1,3/1,4-glucan (Barley, n=4, Glc beta1->3,4 Glc) [extracellular space] + H2O [cytosol] → ADP [cytosol] + Beta-1,3/1,4-glucan (Barley, n=4, Glc beta1->3,4 Glc) [cytosol] + H+ [cytosol] + Phosphate [cytosol]

161. Glyoxylate transport in via proton symport (GLXt2)
   Glyoxylate [extracellular space] + H+ [extracellular space] → Glyoxylate [cytosol] + H+ [cytosol]

162. Glycerol 3 phosphate transport in via proton symport (GLY3Pt2)
   Glycerol 3-phosphate [extracellular space] + H+ [extracellular space] → Glycerol 3-phosphate [cytosol] + H+ [cytosol]

163. Glycine betaine transport via ABC system (GLYBabc)
   ATP [cytosol] + Glycine betaine [extracellular space] + H2O [cytosol] → ADP [cytosol] + Glycine betaine [cytosol] + H+ [cytosol] + Phosphate [cytosol]

164. Glycine betaine transport via proton symport, reversible (GLYBt2r)
   Glycine betaine [extracellular space] + H+ [extracellular space] → Glycine betaine [cytosol] + H+ [cytosol]

165. Sn-Glycerol 3-phosphate transport via ABC system (GLYC3Pabc), EC 3.6.3.20
   ATP [cytosol] + Glycerol 3-phosphate [extracellular space] + H2O [cytosol] → ADP [cytosol] + Glycerol 3-phosphate [cytosol] + H+ [cytosol] + Phosphate [cytosol]

166. Glycerol-3-phosphate : phosphate antiporter (GLYC3Pt6)
   Glycerol 3-phosphate [extracellular space] + Phosphate [cytosol] → Glycerol 3-phosphate [cytosol] + Phosphate [extracellular space]

167. Gly-Cys ABC transporters (GLYCYSabc)
   ATP [cytosol] + Gly-Cys [extracellular space] + H2O [cytosol] → ADP [cytosol] + Gly-Cys [cytosol] + Phosphate [cytosol]

168. Dipeptide transport via ABC system gly-gln (GLYGLNtr)
   ATP [cytosol] + Gly-Gln [extracellular space] + H2O [cytosol] → ADP [cytosol] + Gly-Gln [cytosol] + H+ [cytosol] + Phosphate [cytosol]

169. Tripeptide transport (GLYGLYGLNtr)
   ATP [cytosol] + Glycine-glycine-glutamine tripeptide [extracellular space] + H2O [cytosol] → ADP [cytosol] + Glycine-glycine-glutamine tripeptide [cytosol] + H+ [cytosol] + Phosphate [cytosol]

170. Gly-Leu ABC transporters (GLYLEUtr)
   ATP [cytosol] + Gly-Leu [extracellular space] + H2O [cytosol] → ADP [cytosol] + Gly-Leu [cytosol] + Phosphate [cytosol]

171. Dipeptide transport via ABC system gly-met (GLYMETtr)
   ATP [cytosol] + Gly-Met [extracellular space] + H2O [cytosol] → ADP [cytosol] + Gly-Met [cytosol] + H+ [cytosol] + Phosphate [cytosol]

172. Gly-Phe ABC transporters (GLYPHEtr)
   ATP [cytosol] + Gly-Phe [extracellular space] + H2O [cytosol] → ADP [cytosol] + Gly-Phe [cytosol] + Phosphate [cytosol]

173. Gly-Try ABC transporters (GLYTYRabc)
   ATP [cytosol] + Gly-Tyr [extracellular space] + H2O [cytosol] → ADP [cytosol] + Gly-Tyr [cytosol] + Phosphate [cytosol]

174. Glycine transport via ABC system (GLYabcpp)
   ATP [cytosol] + Glycine [periplasm] + H2O [cytosol] → ADP [cytosol] + Glycine [cytosol] + H+ [cytosol] + Phosphate [cytosol]

175. GMP transport inout via proton symport (GMPt6)
   GMP [extracellular space] + H+ [extracellular space] → GMP [cytosol] + H+ [cytosol]

176. Glutathione transport (GTHRDt2_1)
   ATP [cytosol] + Reduced glutathione [extracellular space] + H2O [cytosol] → ADP [cytosol] + Reduced glutathione [cytosol] + H+ [cytosol] + Phosphate [cytosol]

177. L-gulonate transport (GULNLtex)
   L-gulonate [extracellular space] ⇌ L-gulonate [periplasm]

178. H2CO3TP
   Carbonic acid [extracellular space] ⇌ Carbonic acid [cytosol]

179. H2s transport (diffusion) (H2St1)
   Hydrogen sulfide [cytosol] ⇌ Hydrogen sulfide [extracellular space]

180. Hydrogen transport (H2td)
   Hydrogen [cytosol] ⇌ Hydrogen [extracellular space]

181. Bicarbonate transport via ABC (HCO3abc)
   ATP [cytosol] + H2O [cytosol] + Bicarbonate [extracellular space] → ADP [cytosol] + H+ [cytosol] + Bicarbonate [cytosol] + Phosphate [cytosol]

182. Hexadecanoate transport via proton symport (HDCAt2)
   H+ [extracellular space] + Hexadecanoate (n-C16:0) [extracellular space] → H+ [cytosol] + Hexadecanoate (n-C16:0) [cytosol]

183. Hexadecanoate transport via proton symport (HDCAt2pp)
   H+ [periplasm] + Hexadecanoate (n-C16:0) [periplasm] → H+ [cytosol] + Hexadecanoate (n-C16:0) [cytosol]

184. Heme transport via ABC system (HEMEti), EC 3.6.3.41
   ATP [cytosol] + H2O [cytosol] + Protoheme [extracellular space] → ADP [cytosol] + H+ [cytosol] + Protoheme [cytosol] + Phosphate [cytosol]

185. Hexanesulfonate transport via ABC system (HEXSabc)
   ATP [cytosol] + H2O [cytosol] + Hexanesulfonate [extracellular space] → ADP [cytosol] + H+ [cytosol] + Hexanesulfonate [cytosol] + Phosphate [cytosol]

186. Mercury transport (HGt)
   Mercury charged 2 [extracellular space] ⇌ Mercury charged 2 [cytosol]

187. THIA Transport (HIAt)
   3-[(3aS,4S,5R,7aS)-5-hydroxy-7a-methyl-1-oxo-octahydro-1H-indene-4-carboxylate [extracellular space] ⇌ 3-[(3aS,4S,5R,7aS)-5-hydroxy-7a-methyl-1-oxo-octahydro-1H-indene-4-carboxylate [cytosol]